Pathway: Pyruvate metabolism - Yersinia pseudotuberculosis ATCC 6904
KEGG pathway ypq00620
Organism: Yersinia pseudotuberculosis ATCC 6904 (Prokaryotes > Bacteria > Enterobacteria > Yersinia)
Derived from the reference map by orthology, which does not show that the pathway is active here.
Class: Metabolism > Carbohydrate metabolism

[Pyruvate oxidation, pyruvate => acetyl-CoA (module M00307, complete in this genome)]
Step 1: Pyruvate + Thiamin diphosphate => 2-(alpha-Hydroxyethyl)thiamine diphosphate. Pyruvate + Thiamin diphosphate <=> 2-(alpha-Hydroxyethyl)thiamine diphosphate + CO2 (R00014, EC 1.2.4.1). Catalysed by pyruvate dehydrogenase E1 component: aceE (DJ40_1659).
Step 2: 2-(alpha-Hydroxyethyl)thiamine diphosphate + Enzyme N6-(lipoyl)lysine <=> [Dihydrolipoyllysine-residue acetyltransferase] S-acetyldihydrolipoyllysine + Thiamin diphosphate (R03270, EC 1.2.4.1). Catalysed by pyruvate dehydrogenase E1 component: aceE.
Step 3: [Dihydrolipoyllysine-residue acetyltransferase] S-acetyldihydrolipoyllysine <=> Acetyl-CoA + Enzyme N6-(dihydrolipoyl)lysine. Acetyl-CoA + Enzyme N6-(dihydrolipoyl)lysine <=> CoA + [Dihydrolipoyllysine-residue acetyltransferase] S-acetyldihydrolipoyllysine (R02569, EC 2.3.1.12). Catalysed by pyruvate dehydrogenase E2 component (dihydrolipoyllysine-residue acetyltransferase): aceF (DJ40_1658).
  Alternative to steps 1-3: Pyruvate => Acetyl-CoA. Pyruvate + CoA + NAD+ <=> Acetyl-CoA + CO2 + NADH + H+ (R00209, EC 1.2.1.104). Catalysed by pyruvate dehydrogenase E1 component: aceE; dihydrolipoyl dehydrogenase: lpdA (DJ40_1657), DJ40_2305; pyruvate dehydrogenase E2 component (dihydrolipoyllysine-residue acetyltransferase): aceF. Alternatively: 2 Reduced ferredoxin + Acetyl-CoA + CO2 + 2 H+ <=> 2 Oxidized ferredoxin + Pyruvate + CoA (R01196, EC 1.2.7.1). Catalysed by pyruvate-ferredoxin/flavodoxin oxidoreductase: nifJ (DJ40_55). Alternatively: Pyruvate + CoA + Oxidized flavodoxin <=> Acetyl-CoA + CO2 + Reduced flavodoxin (R10866, EC 1.2.8.1). Catalysed by pyruvate-ferredoxin/flavodoxin oxidoreductase: nifJ.
Step 4: Enzyme N6-(dihydrolipoyl)lysine <=> Enzyme N6-(lipoyl)lysine. Enzyme N6-(dihydrolipoyl)lysine + NAD+ <=> Enzyme N6-(lipoyl)lysine + NADH + H+ (R07618, EC 1.8.1.4). Catalysed by dihydrolipoyl dehydrogenase: lpdA, DJ40_2305.

[Phosphate acetyltransferase-acetate kinase pathway, acetyl-CoA => acetate (module M00579, complete in this genome)]
Step 1: Acetyl-CoA <=> Acetyl phosphate. Acetyl-CoA + Orthophosphate <=> CoA + Acetyl phosphate (R00230, EC 2.3.1.8). Catalysed by phosphate acetyltransferase: pta (DJ40_3946).
Step 2: Acetyl phosphate <=> Acetate. ATP + Acetate <=> ADP + Acetyl phosphate (R00315, EC 2.7.2.1). Catalysed by acetate kinase: ackA (DJ40_3947).

[CAM (Crassulacean acid metabolism), dark (module M00168, complete in this genome)]
Step 1: Phosphoenolpyruvate + CO2 => Oxaloacetate. Orthophosphate + Oxaloacetate <=> H2O + Phosphoenolpyruvate + CO2 (R00345, EC 4.1.1.31). Catalysed by phosphoenolpyruvate carboxylase: DJ40_2316.
Step 2: Oxaloacetate <=> (S)-Malate. (S)-Malate + NAD+ <=> Oxaloacetate + NADH + H+ (R00342, EC 1.1.1.37). Catalysed by malate dehydrogenase: mdh (DJ40_1944).

[Further reactions]
  (S)-Malate <=> Pyruvate + CO2. (S)-Malate + NADP+ <=> Pyruvate + CO2 + NADPH + H+ (R00216, EC 1.1.1.40). Catalysed by malate dehydrogenase (oxaloacetate-decarboxylating)(NADP+): maeB (DJ40_3785).
  Pyruvate <=> Phosphoenolpyruvate. ATP + Pyruvate + H2O <=> AMP + Phosphoenolpyruvate + Orthophosphate (R00199, EC 2.7.9.2). Catalysed by pyruvate, water dikinase: ppsA (DJ40_4267).
  Phosphoenolpyruvate => Pyruvate. ATP + Pyruvate <=> ADP + Phosphoenolpyruvate (R00200, EC 2.7.1.40). Catalysed by pyruvate kinase: pyk (DJ40_261), pyk (DJ40_4279).
  Acetyl phosphate => Acetate. Acetyl phosphate + H2O <=> Acetate + Orthophosphate (R00317, EC 3.6.1.7). Catalysed by acylphosphatase: yccX (DJ40_760).
  Acetyl-CoA + Formate <=> Pyruvate. Acetyl-CoA + Formate <=> CoA + Pyruvate (R00212, EC 2.3.1.54). Catalysed by formate C-acetyltransferase: pflB (DJ40_819).
  Acetate <=> Acetyl adenylate. ATP + Acetate <=> Diphosphate + Acetyl adenylate (R00316, EC 6.2.1.1). Catalysed by acetyl-CoA synthetase: acs (DJ40_2099).
  Acetyl adenylate <=> Acetyl-CoA. Acetyl adenylate + CoA <=> AMP + Acetyl-CoA (R00236, EC 6.2.1.1). Catalysed by acetyl-CoA synthetase: acs.
  Acetyl-CoA => (S)-Malate. (S)-Malate + CoA <=> Acetyl-CoA + H2O + Glyoxylate (R00472, EC 2.3.3.9). Catalysed by malate synthase: aceB (DJ40_2750).
  (S)-Malate <=> Pyruvate. (S)-Malate + NAD+ <=> Pyruvate + CO2 + NADH + H+ (R00214, EC 1.1.1.38). Catalysed by malate dehydrogenase (oxaloacetate-decarboxylating): maeA (DJ40_686).
  Pyruvate => Acetate. Pyruvate + Ubiquinone + H2O <=> Acetate + Ubiquinol + CO2 (R03145, EC 1.2.5.1). Catalysed by pyruvate dehydrogenase (quinone): poxB (DJ40_844).
  Acetyl-CoA => Malonyl-CoA. ATP + Acetyl-CoA + HCO3- <=> ADP + Orthophosphate + Malonyl-CoA (R00742, EC 6.4.1.2). Catalysed by acetyl-CoA carboxylase, biotin carboxylase subunit: accC (DJ40_2842); acetyl-CoA carboxylase carboxyl transferase subunit alpha: accA (DJ40_3494); acetyl-CoA carboxylase carboxyl transferase subunit beta: accD (DJ40_3928); acetyl-CoA carboxylase biotin carboxyl carrier protein: accB (DJ40_2843).
  Acetyl-CoA => alpha-Isopropylmalate. alpha-Isopropylmalate + CoA <=> Acetyl-CoA + 3-Methyl-2-oxobutanoic acid + H2O (R01213, EC 2.3.3.13). Catalysed by 2-isopropylmalate synthase: leuA (DJ40_1699).
  Pyruvate <=> (R)-Lactate. (R)-Lactate + Quinone <=> Pyruvate + Hydroquinone (R11591, EC 1.1.5.12). Catalysed by D-lactate dehydrogenase (quinone): DJ40_1020.
  (R)-Lactate <=> Pyruvate. (R)-Lactate + NAD+ <=> Pyruvate + NADH + H+ (R00704, EC 1.1.1.28). Catalysed by D-lactate dehydrogenase (quinone): DJ40_1020; D-lactate dehydrogenase: ldhA (DJ40_60).
  Oxaloacetate <=> Phosphoenolpyruvate. ATP + Oxaloacetate <=> ADP + Phosphoenolpyruvate + CO2 (R00341, EC 4.1.1.49). Catalysed by phosphoenolpyruvate carboxykinase (ATP): pckA (DJ40_2633).
  Phosphoenolpyruvate => Pyruvate. Nucleoside triphosphate + Pyruvate <=> NDP + Phosphoenolpyruvate (R02320, EC 2.7.1.40). Catalysed by pyruvate kinase: pyk.
  (S)-Malate <=> Fumarate. (S)-Malate <=> Fumarate + H2O (R01082, EC 4.2.1.2). Catalysed by fumarate hydratase, class I: fumA (DJ40_1577); fumarate hydratase, class II: fumC (DJ40_121).
  Fumarate => Succinate. Quinone + Succinate <=> Hydroquinone + Fumarate (R02164, EC 1.3.5.1). Catalysed by succinate dehydrogenase flavoprotein subunit: frdA (DJ40_1994); succinate dehydrogenase iron-sulfur subunit: frdB (DJ40_1995); succinate dehydrogenase subunit C: frdC (DJ40_1996); succinate dehydrogenase subunit D: frdD (DJ40_1997).
  (S)-Lactate => Pyruvate. (S)-Lactate + 2 Ferricytochrome c <=> Pyruvate + 2 Ferrocytochrome c + 2 H+ (R00196, EC 1.1.2.3). Catalysed by L-lactate dehydrogenase (cytochrome): lldD (DJ40_633).
  Acetaldehyde <=> Acetyl-CoA. Acetaldehyde + CoA + NAD+ <=> Acetyl-CoA + NADH + H+ (R00228, EC 1.2.1.10). Catalysed by acetaldehyde dehydrogenase / alcohol dehydrogenase: adhE (DJ40_201).
  Acetaldehyde <=> Acetate. Acetaldehyde + NADP+ + H2O <=> Acetate + NADPH + H+ (R00711, EC 1.2.1.-). Catalysed by aldehyde dehydrogenase: DJ40_110.
  Ethanol <=> Acetaldehyde. Ethanol + NAD+ <=> Acetaldehyde + NADH + H+ (R00754, EC 1.1.1.1). Catalysed by S-(hydroxymethyl)glutathione dehydrogenase / alcohol dehydrogenase: DJ40_695; acetaldehyde dehydrogenase / alcohol dehydrogenase: adhE.
  (R)-S-Lactoylglutathione => (R)-Lactate. (R)-S-Lactoylglutathione + H2O <=> Glutathione + (R)-Lactate (R01736, EC 3.1.2.6). Catalysed by hydroxyacylglutathione hydrolase: gloB (DJ40_3520), DJ40_792.
  (R)-S-Lactoylglutathione <=> Methylglyoxal. (R)-S-Lactoylglutathione <=> Glutathione + Methylglyoxal (R02530, EC 4.4.1.5). Catalysed by lactoylglutathione lyase: gloA (DJ40_10).

[Other genes on the map]
  ghrB (DJ40_2480): glyoxylate/hydroxypyruvate reductase B [K00090; EC 1.1.1.79, 1.1.1.81, 1.1.1.215]

[Compounds on the reference map, across all species]
Pyruvate; Acetyl-CoA; Acetate; Oxaloacetate; Succinate; Formate; Thiamin diphosphate; Phosphoenolpyruvate; Malonyl-CoA; Acetaldehyde; Fumarate; (S)-Malate; (S)-Lactate; Acetyl phosphate; (R)-Lactate; Acetoacetyl-CoA; (S)-Lactaldehyde; Ethanol; Methylglyoxal; (R)-Lactaldehyde; (R)-2-Hydroxybutane-1,2,4-tricarboxylate; (R)-2-Ethylmalate; alpha-Isopropylmalate; Acetylenedicarboxylate; (R)-S-Lactoylglutathione; 2-Hydroxyethylenedicarboxylate; 2-(alpha-Hydroxyethyl)thiamine diphosphate; Acetyl adenylate; 2-Propylmalate; Enzyme N6-(lipoyl)lysine; Enzyme N6-(dihydrolipoyl)lysine; [Dihydrolipoyllysine-residue acetyltransferase] S-acetyldihydrolipoyllysine

[Modules complete in this genome]
  Phosphate acetyltransferase-acetate kinase pathway, acetyl-CoA => acetate (M00579)
  CAM (Crassulacean acid metabolism), dark (M00168)
  Pyruvate oxidation, pyruvate => acetyl-CoA (M00307)

[Related pathways]
  Glycolysis / Gluconeogenesis; Citrate cycle (TCA cycle); Fatty acid biosynthesis; Alanine, aspartate and glutamate metabolism; Glycine, serine and threonine metabolism; Valine, leucine and isoleucine biosynthesis; Lysine biosynthesis; Glyoxylate and dicarboxylate metabolism; Propanoate metabolism; Butanoate metabolism; Nicotinate and nicotinamide metabolism
